GCA_000828055.2 (dienerlab/2026_strain_course): catechol degradation to beta-ketoadipate
Organism: an organism or community that the file does not name
22 reactions and 3 genes.

- O2 + Catechol => 2 H+ + cis,cis-Muconate in the cytosol. Catechol:oxygen 1,2-oxidoreductase(decyclizing) (EC 1.13.11.1), encoded by CP010523_2_2348.
- Muconolactone <=> H+ + cis,cis-Muconate in the cytosol. 2,5-Dihydro-5-oxofuran-2-acetate lyase (decyclizing) (EC 5.5.1.1), encoded by CP010523_2_2346.
- H+ + cis,cis-Muconate <=> mucolactone in the cytosol. muconate cycloisomerase (EC 5.5.1.1), encoded by CP010523_2_2346.
- mucolactone <=> 3-oxoadipate-enol-lactone in the cytosol. mucolactone isomerase (EC 5.3.3.4), no gene assigned.
- H2O + 3-oxoadipate-enol-lactone => H+ + 3-Oxoadipate in the cytosol. 4-Carboxymethylbut-3-en-4-olide enol-lactonohydrolase (EC 3.1.1.24), encoded by CP010523_2_2708.
- Muconolactone <=> 3-oxoadipate-enol-lactone in the cytosol. 5-oxo-2,5-dihydrofuran-2-acetate delta3-delat2-isomerase (EC 5.3.3.4), no gene assigned.
- (+)-Muconolactone <=> 3-oxoadipate-enol-lactone in the cytosol. (S)-5-oxo-2,5-dihydrofuran-2-acetate delta3-delat2-isomerase (EC 5.3.3.4), no gene assigned.
- H+ + cis,cis-Muconate <=> (+)-Muconolactone in the cytosol. 2,5-Dihydro-5-oxofuran-2-acetate lyase (decyclizing) (EC 5.5.1.1), encoded by CP010523_2_2346.
- O2 + 4-Chlorocatechol => 2 H+ + 3-Chloro-cis,cis-muconate in the cytosol. rxn02969 (EC 1.13.11.1), encoded by CP010523_2_2348.
- H+ + 3-Chloro-cis,cis-muconate <=> CO2 + Cl- + Protoanemonin in the cytosol. rxn03691 (EC 5.5.1.1), encoded by CP010523_2_2346.
- 4-Carboxy-2-hydroxymuconate semialdehyde => 2-Hydroxy-2-hydropyrone-4,6-dicarboxylate in the cytosol. 2-Hydroxy-2-hydropyrone-4,6-dicarboxylate lyase (decyclizing) (EC 5.5.1.1), encoded by CP010523_2_2346.
- O2 + 4-Methylcatechol => 2 H+ + 3-Methyl-cis,cis-muconate in the cytosol. 4-Methylcatechol:oxygen 1,2-oxidoreductase(decyclizing) (EC 1.13.11.1), encoded by CP010523_2_2348.
- 4-Methylmuconolactone <=> H+ + 3-Methyl-cis,cis-muconate in the cytosol. 4-Methylmuconolactone lyase (decyclizing) (EC 5.5.1.1), encoded by CP010523_2_2346.
- H+ + 3-Methyl-cis,cis-muconate <=> 3-Methylmuconolactone in the cytosol. muconate cycloisomerase (EC 5.5.1.1), encoded by CP010523_2_2346.
- 3-Methylmuconolactone <=> 4-Methyl-3-oxoadipate-enol-lactone in the cytosol. 3-methyl-5-oxo-2,5-dihydrofuran-2-acetate delta3-delat2-isomerase (EC 5.3.3.4), no gene assigned.
- H2O + 4-Methyl-3-oxoadipate-enol-lactone => H+ + 4-Methyl-3-oxoadipate in the cytosol. R09226 (EC 3.1.1.24), encoded by CP010523_2_2708.
- O2 + 3,4,6-Trichlorocatechol => 2 H+ + 2,3,5-Trichloro-cis,cis-muconate in the cytosol. catechol:oxygen 1,2-oxidoreductase (EC 1.13.11.1), encoded by CP010523_2_2348.
- O2 + 3-Chlorocatechol => 2 H+ + 2-Chloro-cis,cis-muconate in the cytosol. catechol:oxygen 1,2-oxidoreductase (EC 1.13.11.1), encoded by CP010523_2_2348.
- O2 + 3-Fluorocatechol => 2 H+ + 2-Fluoro-cis,cis-muconate in the cytosol. 3-fluorocatechol:oxygen 1,2-oxidoreductase (EC 1.13.11.1), encoded by CP010523_2_2348.
- O2 + 4-Fluorocatechol => 2 H+ + 3-Fluoro-cis,cis-muconate in the cytosol. 4-fluorocatechol:oxygen 1,2-oxidoreductase (EC 1.13.11.1), encoded by CP010523_2_2348.
- H+ + 3-Fluoro-cis,cis-muconate <=> 4-Fluoromuconolactone in the cytosol. 4-fluoromuconolactone lyase (decyclizing) (EC 5.5.1.1), encoded by CP010523_2_2346.
- O2 + Tetrachloro-1,2-benzenediol => H+ + Tetrachloro-cis,cis-muconate in the cytosol. tetrachlorocatechol:oxygen 1,2-oxidoreductase (EC 1.13.11.1), encoded by CP010523_2_2348.